De Novo Triacylglycerol Biosynthesis TG(16:0/16:1(9Z)/20:5(5Z,8Z,11Z,14Z,17Z)) (SMP0089175, PW090195)

Organism: Rattus norvegicus
Category: Metabolic

Description:
A triglyceride (TG, triacylglycerol, TAG, or triacylglyceride) is an ester derived from glycerol and three fatty acids. Triglycerides are the main constituents of body fat in humans and other animals, as well as vegetable fat. They are also present in the blood to enable the bidirectional transference of adipose fat and blood glucose from the liver, and are a major component of human skin oils (Wikipedia). De novo biosynthesis of triglycerides is also known as the phosphatidic acid pathway, and it is mainly associated with the liver and adipose tissue. All membrane-localized enzymes are coloured dark green in the image. First, dihydroxyacetone phosphate (or glycerone phosphate) from glycolysis is used by the cytosolic enzyme glycerol-3-phosphate dehydrogenase [NAD(+)] to synthesize sn-glycerol 3-phosphate. Second, the mitochondrial outer membrane enzyme glycerol-3-phosphate acyltransferase esterifies an acyl-group to the sn-1 position of sn-glycerol 3-phosphate to form 1-acyl-sn-glycerol 3-phosphate (lysophosphatidic acid or LPA). The next three steps are localized to the endoplasmic reticulum membrane. The enzyme 1-acyl-sn-glycerol-3-phosphate acyltransferase converts LPA into phosphatidic acid (1,2-diacyl-sn-glycerol 3-phosphate) by esterifying an acyl-group to the sn-2 position of the glycerol backbone. Next, magnesium-dependent phosphatidate phosphatase catalyzes the conversion of phosphatidic acid into diacylglycerol. Last, the enzyme diacylglycerol O-acyltransferase synthesizes triacylglycerol from diacylglycerol and a fatty acyl-CoA.

Steps:
1. NADH + Dihydroxyacetone phosphate + Hydrogen Ion => NAD + Glycerol 3-phosphate; catalysed by Glycerol-3-phosphate dehydrogenase [NAD(+)], cytoplasmic (Gpd1l)
2. Palmityl-CoA + Glycerol 3-phosphate => Coenzyme A + LPA(16:0/0:0); catalysed by Glycerol-3-phosphate acyltransferase 2, mitochondrial (Gpat2)
3. Transport: LPA(16:0/0:0) [Mitochondrial Outer Membrane] => LPA(16:0/0:0) [Endoplasmic Reticulum Membrane]
4. LPA(16:0/0:0) + Palmitoleyl-CoA => Coenzyme A + PA(16:0/16:1(9Z)); catalysed by 1-acylglycerol-3-phosphate O-acyltransferase 1
5. Water + PA(16:0/16:1(9Z)) => DG(16:0/16:1(9Z)/0:0) + Phosphate; catalysed by Lipin 2
6. Eicosapentaenoyl-CoA + DG(16:0/16:1(9Z)/0:0) => Coenzyme A + TG(16:0/16:1(9Z)/20:5(5Z,8Z,11Z,14Z,17Z)); catalysed by Diacylglycerol O-acyltransferase (Dgat1)

Linked pathways:
Glycolysis via Dihydroxyacetone phosphate

Proteins:
Glycerol-3-phosphate dehydrogenase [NAD(+)] (Gpd1l, D3ZAP9); Glycerol-3-phosphate acyltransferase 2, mitochondrial (Gpat2, D3ZI76); 1-acylglycerol-3-phosphate O-acyltransferase 1; Lipin 2; Diacylglycerol O-acyltransferase 1 (Dgat1, Q9ERM3)

Metabolites:
Coenzyme A; DG(16:0/16:1(9Z)/0:0); Dihydroxyacetone phosphate; Eicosapentaenoyl-CoA; Glycerol 3-phosphate; Hydrogen Ion; LPA(16:0/0:0); NAD; NADH; PA(16:0/16:1(9Z)); Palmitoleyl-CoA; Palmityl-CoA; Phosphate; TG(16:0/16:1(9Z)/20:5(5Z,8Z,11Z,14Z,17Z)); Water